One subsystem of ecModel_batch (SysBioChalmers/EnzymeConstrained_humanModels), a genome-scale metabolic model of Homo sapiens: 968 reactions and 57 genes (part 6 of 7).

719. RE3110R (No1)
   0.00010288 prot_Q9NYP7 [extracellular] + pmet_RE3110R [endoplasmic reticulum] => CO2 [endoplasmic reticulum] + CoA [endoplasmic reticulum] + 3-keto-eicosa-8,11,14,17-all-cis-tetraenoyl-CoA [endoplasmic reticulum]
   Genes: ELOVL5

720. RE3112R (No1)
   H+ [endoplasmic reticulum] + NADPH [endoplasmic reticulum] + 3-keto-eicosa-8,11,14,17-all-cis-tetraenoyl-CoA [endoplasmic reticulum] + 3.8052e-06 prot_Q9BW60 [extracellular] => NADP+ [endoplasmic reticulum] + 3(S)-hydroxy-all-cis-8,11,14,17-eicosatetraenoyl-CoA [endoplasmic reticulum]
   Genes: ELOVL1

721. RE3113R (No1)
   3(S)-hydroxy-all-cis-8,11,14,17-eicosatetraenoyl-CoA [endoplasmic reticulum] + 1.4172e-07 prot_Q9BW60 [extracellular] => H2O [endoplasmic reticulum] + eicosa-(2E,8Z,11Z,14Z,17Z)-pentaenoyl-CoA [endoplasmic reticulum]
   Genes: ELOVL1

722. RE3106R (No1)
   H+ [endoplasmic reticulum] + NADPH [endoplasmic reticulum] + eicosa-(2E,8Z,11Z,14Z,17Z)-pentaenoyl-CoA [endoplasmic reticulum] + 3.8052e-06 prot_Q9BW60 [extracellular] => (8Z,11Z,14Z,17Z)-eicosatetraenoyl-CoA [endoplasmic reticulum] + NADP+ [endoplasmic reticulum]
   Genes: ELOVL1

723. RE3170R (arm)
   (8Z,11Z,14Z,17Z)-eicosatetraenoyl-CoA + H+ + malonyl-CoA => pmet_RE3170R  (endoplasmic reticulum)
   Genes: ELOVL5 or ELOVL1 or ELOVL6

724. RE3170R (No1)
   0.00010288 prot_Q9NYP7 [extracellular] + pmet_RE3170R [endoplasmic reticulum] => CO2 [endoplasmic reticulum] + CoA [endoplasmic reticulum] + 3-oxo-docosa-10,13,16,19-all-cis-tetraenoyl-CoA [endoplasmic reticulum]
   Genes: ELOVL5

725. RE3171R (No1)
   H+ [endoplasmic reticulum] + NADPH [endoplasmic reticulum] + 3-oxo-docosa-10,13,16,19-all-cis-tetraenoyl-CoA [endoplasmic reticulum] + 3.8052e-06 prot_Q9BW60 [extracellular] => NADP+ [endoplasmic reticulum] + 3(S)-hydroxy-docosa-10,13,16,19-all-cis-tetraenoyl-CoA [endoplasmic reticulum]
   Genes: ELOVL1

726. RE3172R (No1)
   3(S)-hydroxy-docosa-10,13,16,19-all-cis-tetraenoyl-CoA [endoplasmic reticulum] + 1.4172e-07 prot_Q9BW60 [extracellular] => H2O [endoplasmic reticulum] + trans,cis,cis,cis,cis-2,10,13,16,19-docosapentaenoyl-CoA [endoplasmic reticulum]
   Genes: ELOVL1

727. RE3169R (No1)
   H+ [endoplasmic reticulum] + NADPH [endoplasmic reticulum] + trans,cis,cis,cis,cis-2,10,13,16,19-docosapentaenoyl-CoA [endoplasmic reticulum] + 3.8052e-06 prot_Q9BW60 [extracellular] => 10,13,16,19-docosatetraenoyl-CoA [endoplasmic reticulum] + NADP+ [endoplasmic reticulum]
   Genes: ELOVL1

728. RE3174R (arm)
   10,13,16,19-docosatetraenoyl-CoA + H+ + malonyl-CoA => pmet_RE3174R  (endoplasmic reticulum)
   Genes: ELOVL5 or ELOVL1 or ELOVL6

729. RE3174R (No1)
   0.00010288 prot_Q9NYP7 [extracellular] + pmet_RE3174R [endoplasmic reticulum] => CO2 [endoplasmic reticulum] + CoA [endoplasmic reticulum] + 3-oxo-tetracosa-12,15,18,21-all-cis-tetraenoyl-CoA [endoplasmic reticulum]
   Genes: ELOVL5

730. RE3175R (No1)
   H+ [endoplasmic reticulum] + NADPH [endoplasmic reticulum] + 3-oxo-tetracosa-12,15,18,21-all-cis-tetraenoyl-CoA [endoplasmic reticulum] + 3.8052e-06 prot_Q9BW60 [extracellular] => NADP+ [endoplasmic reticulum] + 3(S)-hydroxy-tetracosa-12,15,18,21-all-cis-tetraenoyl-CoA [endoplasmic reticulum]
   Genes: ELOVL1

731. RE3176R (No1)
   3(S)-hydroxy-tetracosa-12,15,18,21-all-cis-tetraenoyl-CoA [endoplasmic reticulum] + 1.4172e-07 prot_Q9BW60 [extracellular] => H2O [endoplasmic reticulum] + trans,cis,cis,cis,cis-2,12,15,18,21-tetracosapentaenoyl-CoA [endoplasmic reticulum]
   Genes: ELOVL1

732. RE3173R (No1)
   H+ [endoplasmic reticulum] + NADPH [endoplasmic reticulum] + trans,cis,cis,cis,cis-2,12,15,18,21-tetracosapentaenoyl-CoA [endoplasmic reticulum] + 3.8052e-06 prot_Q9BW60 [extracellular] => 12,15,18,21-tetracosatetraenoyl-CoA [endoplasmic reticulum] + NADP+ [endoplasmic reticulum]
   Genes: ELOVL1

733. RE3173R (reversible) (No1)
   12,15,18,21-tetracosatetraenoyl-CoA [endoplasmic reticulum] + NADP+ [endoplasmic reticulum] + 1.4172e-07 prot_Q9BW60 [extracellular] => H+ [endoplasmic reticulum] + NADPH [endoplasmic reticulum] + trans,cis,cis,cis,cis-2,12,15,18,21-tetracosapentaenoyl-CoA [endoplasmic reticulum]
   Genes: ELOVL1

734. RE3176R (reversible) (No1)
   H2O [endoplasmic reticulum] + trans,cis,cis,cis,cis-2,12,15,18,21-tetracosapentaenoyl-CoA [endoplasmic reticulum] + 1.4172e-07 prot_Q9BW60 [extracellular] => 3(S)-hydroxy-tetracosa-12,15,18,21-all-cis-tetraenoyl-CoA [endoplasmic reticulum]
   Genes: ELOVL1

735. RE3175R (reversible) (No1)
   NADP+ [endoplasmic reticulum] + 3(S)-hydroxy-tetracosa-12,15,18,21-all-cis-tetraenoyl-CoA [endoplasmic reticulum] + 1.4172e-07 prot_Q9BW60 [extracellular] => H+ [endoplasmic reticulum] + NADPH [endoplasmic reticulum] + 3-oxo-tetracosa-12,15,18,21-all-cis-tetraenoyl-CoA [endoplasmic reticulum]
   Genes: ELOVL1

736. RE3174R (No2)
   0.00010288 prot_Q9BW60 [extracellular] + pmet_RE3174R [endoplasmic reticulum] => CO2 [endoplasmic reticulum] + CoA [endoplasmic reticulum] + 3-oxo-tetracosa-12,15,18,21-all-cis-tetraenoyl-CoA [endoplasmic reticulum]
   Genes: ELOVL1

737. RE3174R (No3)
   0.00010288 prot_Q9H5J4 [extracellular] + pmet_RE3174R [endoplasmic reticulum] => CO2 [endoplasmic reticulum] + CoA [endoplasmic reticulum] + 3-oxo-tetracosa-12,15,18,21-all-cis-tetraenoyl-CoA [endoplasmic reticulum]
   Genes: ELOVL6

738. RE3169R (reversible) (No1)
   10,13,16,19-docosatetraenoyl-CoA [endoplasmic reticulum] + NADP+ [endoplasmic reticulum] + 1.4172e-07 prot_Q9BW60 [extracellular] => H+ [endoplasmic reticulum] + NADPH [endoplasmic reticulum] + trans,cis,cis,cis,cis-2,10,13,16,19-docosapentaenoyl-CoA [endoplasmic reticulum]
   Genes: ELOVL1

739. RE3172R (reversible) (No1)
   H2O [endoplasmic reticulum] + trans,cis,cis,cis,cis-2,10,13,16,19-docosapentaenoyl-CoA [endoplasmic reticulum] + 1.4172e-07 prot_Q9BW60 [extracellular] => 3(S)-hydroxy-docosa-10,13,16,19-all-cis-tetraenoyl-CoA [endoplasmic reticulum]
   Genes: ELOVL1

740. RE3171R (reversible) (No1)
   NADP+ [endoplasmic reticulum] + 3(S)-hydroxy-docosa-10,13,16,19-all-cis-tetraenoyl-CoA [endoplasmic reticulum] + 1.4172e-07 prot_Q9BW60 [extracellular] => H+ [endoplasmic reticulum] + NADPH [endoplasmic reticulum] + 3-oxo-docosa-10,13,16,19-all-cis-tetraenoyl-CoA [endoplasmic reticulum]
   Genes: ELOVL1

741. RE3170R (No2)
   0.00010288 prot_Q9BW60 [extracellular] + pmet_RE3170R [endoplasmic reticulum] => CO2 [endoplasmic reticulum] + CoA [endoplasmic reticulum] + 3-oxo-docosa-10,13,16,19-all-cis-tetraenoyl-CoA [endoplasmic reticulum]
   Genes: ELOVL1

742. RE3170R (No3)
   0.00010288 prot_Q9H5J4 [extracellular] + pmet_RE3170R [endoplasmic reticulum] => CO2 [endoplasmic reticulum] + CoA [endoplasmic reticulum] + 3-oxo-docosa-10,13,16,19-all-cis-tetraenoyl-CoA [endoplasmic reticulum]
   Genes: ELOVL6

743. RE3106R (reversible) (No1)
   (8Z,11Z,14Z,17Z)-eicosatetraenoyl-CoA [endoplasmic reticulum] + NADP+ [endoplasmic reticulum] + 1.4172e-07 prot_Q9BW60 [extracellular] => H+ [endoplasmic reticulum] + NADPH [endoplasmic reticulum] + eicosa-(2E,8Z,11Z,14Z,17Z)-pentaenoyl-CoA [endoplasmic reticulum]
   Genes: ELOVL1

744. RE3113R (reversible) (No1)
   H2O [endoplasmic reticulum] + eicosa-(2E,8Z,11Z,14Z,17Z)-pentaenoyl-CoA [endoplasmic reticulum] + 1.4172e-07 prot_Q9BW60 [extracellular] => 3(S)-hydroxy-all-cis-8,11,14,17-eicosatetraenoyl-CoA [endoplasmic reticulum]
   Genes: ELOVL1

745. RE3112R (reversible) (No1)
   NADP+ [endoplasmic reticulum] + 3(S)-hydroxy-all-cis-8,11,14,17-eicosatetraenoyl-CoA [endoplasmic reticulum] + 1.4172e-07 prot_Q9BW60 [extracellular] => H+ [endoplasmic reticulum] + NADPH [endoplasmic reticulum] + 3-keto-eicosa-8,11,14,17-all-cis-tetraenoyl-CoA [endoplasmic reticulum]
   Genes: ELOVL1

746. RE3110R (No2)
   0.00010288 prot_Q9BW60 [extracellular] + pmet_RE3110R [endoplasmic reticulum] => CO2 [endoplasmic reticulum] + CoA [endoplasmic reticulum] + 3-keto-eicosa-8,11,14,17-all-cis-tetraenoyl-CoA [endoplasmic reticulum]
   Genes: ELOVL1

747. RE3110R (No3)
   0.00010288 prot_Q9H5J4 [extracellular] + pmet_RE3110R [endoplasmic reticulum] => CO2 [endoplasmic reticulum] + CoA [endoplasmic reticulum] + 3-keto-eicosa-8,11,14,17-all-cis-tetraenoyl-CoA [endoplasmic reticulum]
   Genes: ELOVL6

748. RE3120R (arm)
   (5Z,8Z,11Z,14Z,17Z)-eicosapentaenoyl-CoA + H+ + malonyl-CoA => pmet_RE3120R  (endoplasmic reticulum)
   Genes: ELOVL5 or ELOVL1 or ELOVL6

749. RE3120R (No1)
   0.00010288 prot_Q9NYP7 [extracellular] + pmet_RE3120R [endoplasmic reticulum] => CO2 [endoplasmic reticulum] + CoA [endoplasmic reticulum] + 3-oxo-docosa-7,10,13,16,19-all-cis-pentaenoyl-CoA [endoplasmic reticulum]
   Genes: ELOVL5

750. RE3121R (No1)
   H+ [endoplasmic reticulum] + NADPH [endoplasmic reticulum] + 3-oxo-docosa-7,10,13,16,19-all-cis-pentaenoyl-CoA [endoplasmic reticulum] + 3.8052e-06 prot_Q9BW60 [extracellular] => NADP+ [endoplasmic reticulum] + 3(S)-hydroxy-docosa-7,10,13,16,19-all-cis-pentaenoyl-CoA [endoplasmic reticulum]
   Genes: ELOVL1

751. RE3122R (No1)
   3(S)-hydroxy-docosa-7,10,13,16,19-all-cis-pentaenoyl-CoA [endoplasmic reticulum] + 1.4172e-07 prot_Q9BW60 [extracellular] => H2O [endoplasmic reticulum] + 2-trans-7,10,13,16,19-all-cis-docosahexaenoyl-CoA [endoplasmic reticulum]
   Genes: ELOVL1

752. RE3119R (No1)
   H+ [endoplasmic reticulum] + NADPH [endoplasmic reticulum] + 2-trans-7,10,13,16,19-all-cis-docosahexaenoyl-CoA [endoplasmic reticulum] + 3.8052e-06 prot_Q9BW60 [extracellular] => (7Z,10Z,13Z,16Z,19Z)-docosapentaenoyl-CoA [endoplasmic reticulum] + NADP+ [endoplasmic reticulum]
   Genes: ELOVL1

753. RE3119R (reversible) (No1)
   (7Z,10Z,13Z,16Z,19Z)-docosapentaenoyl-CoA [endoplasmic reticulum] + NADP+ [endoplasmic reticulum] + 1.4172e-07 prot_Q9BW60 [extracellular] => H+ [endoplasmic reticulum] + NADPH [endoplasmic reticulum] + 2-trans-7,10,13,16,19-all-cis-docosahexaenoyl-CoA [endoplasmic reticulum]
   Genes: ELOVL1

754. RE3122R (reversible) (No1)
   H2O [endoplasmic reticulum] + 2-trans-7,10,13,16,19-all-cis-docosahexaenoyl-CoA [endoplasmic reticulum] + 1.4172e-07 prot_Q9BW60 [extracellular] => 3(S)-hydroxy-docosa-7,10,13,16,19-all-cis-pentaenoyl-CoA [endoplasmic reticulum]
   Genes: ELOVL1

755. RE3121R (reversible) (No1)
   NADP+ [endoplasmic reticulum] + 3(S)-hydroxy-docosa-7,10,13,16,19-all-cis-pentaenoyl-CoA [endoplasmic reticulum] + 1.4172e-07 prot_Q9BW60 [extracellular] => H+ [endoplasmic reticulum] + NADPH [endoplasmic reticulum] + 3-oxo-docosa-7,10,13,16,19-all-cis-pentaenoyl-CoA [endoplasmic reticulum]
   Genes: ELOVL1

756. RE3120R (No2)
   0.00010288 prot_Q9BW60 [extracellular] + pmet_RE3120R [endoplasmic reticulum] => CO2 [endoplasmic reticulum] + CoA [endoplasmic reticulum] + 3-oxo-docosa-7,10,13,16,19-all-cis-pentaenoyl-CoA [endoplasmic reticulum]
   Genes: ELOVL1

757. RE3120R (No3)
   0.00010288 prot_Q9H5J4 [extracellular] + pmet_RE3120R [endoplasmic reticulum] => CO2 [endoplasmic reticulum] + CoA [endoplasmic reticulum] + 3-oxo-docosa-7,10,13,16,19-all-cis-pentaenoyl-CoA [endoplasmic reticulum]
   Genes: ELOVL6

758. RE3161R (arm)
   H+ + linoleoyl-CoA + malonyl-CoA => pmet_RE3161R  (endoplasmic reticulum)
   Genes: ELOVL5 or ELOVL1 or ELOVL6

759. RE3161R (No1)
   0.00010288 prot_Q9NYP7 [extracellular] + pmet_RE3161R [endoplasmic reticulum] => CO2 [endoplasmic reticulum] + CoA [endoplasmic reticulum] + 3-oxoeicosa-cis,cis-11,14-dienoyl-CoA [endoplasmic reticulum]
   Genes: ELOVL5

760. RE3162R (No1)
   H+ [endoplasmic reticulum] + NADPH [endoplasmic reticulum] + 3-oxoeicosa-cis,cis-11,14-dienoyl-CoA [endoplasmic reticulum] + 3.8052e-06 prot_Q9BW60 [extracellular] => NADP+ [endoplasmic reticulum] + (3S)-hydroxy-eicosa-cis,cis-11,14-dienoyl-CoA [endoplasmic reticulum]
   Genes: ELOVL1

761. RE3163R (No1)
   (3S)-hydroxy-eicosa-cis,cis-11,14-dienoyl-CoA [endoplasmic reticulum] + 1.4172e-07 prot_Q9BW60 [extracellular] => H2O [endoplasmic reticulum] + trans,cis,cis-2,11,14-eicosatrienoyl-CoA [endoplasmic reticulum]
   Genes: ELOVL1

762. RE3164R (No1)
   H+ [endoplasmic reticulum] + NADPH [endoplasmic reticulum] + trans,cis,cis-2,11,14-eicosatrienoyl-CoA [endoplasmic reticulum] + 3.8052e-06 prot_Q9BW60 [extracellular] => (11Z,14Z)-eicosadienoyl-CoA [endoplasmic reticulum] + NADP+ [endoplasmic reticulum]
   Genes: ELOVL1

763. RE3164R (reversible) (No1)
   (11Z,14Z)-eicosadienoyl-CoA [endoplasmic reticulum] + NADP+ [endoplasmic reticulum] + 1.4172e-07 prot_Q9BW60 [extracellular] => H+ [endoplasmic reticulum] + NADPH [endoplasmic reticulum] + trans,cis,cis-2,11,14-eicosatrienoyl-CoA [endoplasmic reticulum]
   Genes: ELOVL1

764. RE3163R (reversible) (No1)
   H2O [endoplasmic reticulum] + trans,cis,cis-2,11,14-eicosatrienoyl-CoA [endoplasmic reticulum] + 1.4172e-07 prot_Q9BW60 [extracellular] => (3S)-hydroxy-eicosa-cis,cis-11,14-dienoyl-CoA [endoplasmic reticulum]
   Genes: ELOVL1

765. RE3162R (reversible) (No1)
   NADP+ [endoplasmic reticulum] + (3S)-hydroxy-eicosa-cis,cis-11,14-dienoyl-CoA [endoplasmic reticulum] + 1.4172e-07 prot_Q9BW60 [extracellular] => H+ [endoplasmic reticulum] + NADPH [endoplasmic reticulum] + 3-oxoeicosa-cis,cis-11,14-dienoyl-CoA [endoplasmic reticulum]
   Genes: ELOVL1

766. RE3161R (No2)
   0.00010288 prot_Q9BW60 [extracellular] + pmet_RE3161R [endoplasmic reticulum] => CO2 [endoplasmic reticulum] + CoA [endoplasmic reticulum] + 3-oxoeicosa-cis,cis-11,14-dienoyl-CoA [endoplasmic reticulum]
   Genes: ELOVL1

767. RE3161R (No3)
   0.00010288 prot_Q9H5J4 [extracellular] + pmet_RE3161R [endoplasmic reticulum] => CO2 [endoplasmic reticulum] + CoA [endoplasmic reticulum] + 3-oxoeicosa-cis,cis-11,14-dienoyl-CoA [endoplasmic reticulum]
   Genes: ELOVL6

768. RE3165R (arm)
   dihomo-gamma-linolenoyl-CoA + H+ + malonyl-CoA => pmet_RE3165R  (endoplasmic reticulum)
   Genes: ELOVL5 or ELOVL1 or ELOVL6

769. RE3165R (No1)
   0.00010288 prot_Q9NYP7 [extracellular] + pmet_RE3165R [endoplasmic reticulum] => CO2 [endoplasmic reticulum] + CoA [endoplasmic reticulum] + 3-oxo-docosa-cis,cis,cis-10,13,16-trienoyl-CoA [endoplasmic reticulum]
   Genes: ELOVL5

770. RE3166R (No1)
   H+ [endoplasmic reticulum] + NADPH [endoplasmic reticulum] + 3-oxo-docosa-cis,cis,cis-10,13,16-trienoyl-CoA [endoplasmic reticulum] + 3.8052e-06 prot_Q9BW60 [extracellular] => NADP+ [endoplasmic reticulum] + 3(S)-hydroxy-10,13,16-all-cis-docosatrienoyl-CoA [endoplasmic reticulum]
   Genes: ELOVL1

771. RE3167R (No1)
   3(S)-hydroxy-10,13,16-all-cis-docosatrienoyl-CoA [endoplasmic reticulum] + 1.4172e-07 prot_Q9BW60 [extracellular] => H2O [endoplasmic reticulum] + trans,cis,cis,cis-2,10,13,16-docosatetraenoyl-CoA [endoplasmic reticulum]
   Genes: ELOVL1

772. RE3168R (No1)
   H+ [endoplasmic reticulum] + NADPH [endoplasmic reticulum] + trans,cis,cis,cis-2,10,13,16-docosatetraenoyl-CoA [endoplasmic reticulum] + 3.8052e-06 prot_Q9BW60 [extracellular] => 10,13,16-docosatrienoyl-CoA [endoplasmic reticulum] + NADP+ [endoplasmic reticulum]
   Genes: ELOVL1

773. RE3168R (reversible) (No1)
   10,13,16-docosatrienoyl-CoA [endoplasmic reticulum] + NADP+ [endoplasmic reticulum] + 1.4172e-07 prot_Q9BW60 [extracellular] => H+ [endoplasmic reticulum] + NADPH [endoplasmic reticulum] + trans,cis,cis,cis-2,10,13,16-docosatetraenoyl-CoA [endoplasmic reticulum]
   Genes: ELOVL1

774. RE3167R (reversible) (No1)
   H2O [endoplasmic reticulum] + trans,cis,cis,cis-2,10,13,16-docosatetraenoyl-CoA [endoplasmic reticulum] + 1.4172e-07 prot_Q9BW60 [extracellular] => 3(S)-hydroxy-10,13,16-all-cis-docosatrienoyl-CoA [endoplasmic reticulum]
   Genes: ELOVL1

775. RE3166R (reversible) (No1)
   NADP+ [endoplasmic reticulum] + 3(S)-hydroxy-10,13,16-all-cis-docosatrienoyl-CoA [endoplasmic reticulum] + 1.4172e-07 prot_Q9BW60 [extracellular] => H+ [endoplasmic reticulum] + NADPH [endoplasmic reticulum] + 3-oxo-docosa-cis,cis,cis-10,13,16-trienoyl-CoA [endoplasmic reticulum]
   Genes: ELOVL1

776. RE3165R (No2)
   0.00010288 prot_Q9BW60 [extracellular] + pmet_RE3165R [endoplasmic reticulum] => CO2 [endoplasmic reticulum] + CoA [endoplasmic reticulum] + 3-oxo-docosa-cis,cis,cis-10,13,16-trienoyl-CoA [endoplasmic reticulum]
   Genes: ELOVL1

777. RE3165R (No3)
   0.00010288 prot_Q9H5J4 [extracellular] + pmet_RE3165R [endoplasmic reticulum] => CO2 [endoplasmic reticulum] + CoA [endoplasmic reticulum] + 3-oxo-docosa-cis,cis,cis-10,13,16-trienoyl-CoA [endoplasmic reticulum]
   Genes: ELOVL6

778. Absorption Or Uptake of 13-Docosenoic Acid into Cells (arm)
   ATP [cytosol] + cis-erucic acid [extracellular] + CoA [cytosol] => pmet_DOCO13EFATP [cytosol]
   Genes: SLC27A5 or SLC27A1 or SLC27A2 or SLC27A3 or SLC27A4

779. Absorption Or Uptake of 13-Docosenoic Acid into Cells (No1)
   0.00017815 prot_Q9Y2P5 [extracellular] + pmet_DOCO13EFATP [cytosol] => AMP [cytosol] + PPi [cytosol] + 13-Docosenoyl Coenzyme A [cytosol]
   Genes: SLC27A5

780. Absorption Or Uptake of 13-Docosenoic Acid into Cells (No2)
   4.6296e-05 prot_Q6PCB7 [extracellular] + pmet_DOCO13EFATP [cytosol] => AMP [cytosol] + PPi [cytosol] + 13-Docosenoyl Coenzyme A [cytosol]
   Genes: SLC27A1

781. Absorption Or Uptake of 13-Docosenoic Acid into Cells (No3)
   0.0095785 prot_O14975 [extracellular] + pmet_DOCO13EFATP [cytosol] => AMP [cytosol] + PPi [cytosol] + 13-Docosenoyl Coenzyme A [cytosol]
   Genes: SLC27A2

782. Absorption Or Uptake of 13-Docosenoic Acid into Cells (No4)
   4.6296e-05 prot_Q5K4L6 [extracellular] + pmet_DOCO13EFATP [cytosol] => AMP [cytosol] + PPi [cytosol] + 13-Docosenoyl Coenzyme A [cytosol]
   Genes: SLC27A3

783. Absorption Or Uptake of 13-Docosenoic Acid into Cells (No5)
   4.6296e-05 prot_Q6P1M0 [extracellular] + pmet_DOCO13EFATP [cytosol] => AMP [cytosol] + PPi [cytosol] + 13-Docosenoyl Coenzyme A [cytosol]
   Genes: SLC27A4

784. Fatty Acid Beta Oxidation (C10:1->C8:0), Peroxisomal (No1)
   (2E)-decenoyl-CoA [peroxisome] + CoA [peroxisome] + H2O [peroxisome] + NAD+ [peroxisome] + 1.5288e-07 prot_Q08426 [extracellular] + 1.5288e-07 prot_P09110 [extracellular] + 1.5288e-07 prot_P51659 [extracellular] => acetyl-CoA [peroxisome] + H+ [peroxisome] + NADH [peroxisome] + octanoyl-CoA [peroxisome]
   Genes: ACAA1 and EHHADH and HSD17B4

785. Fatty Acid Beta Xoidation (C12:1->C10), Peroxisomal (No1)
   (2E)-dodecenoyl-CoA [peroxisome] + CoA [peroxisome] + H2O [peroxisome] + NAD+ [peroxisome] + 1.5288e-07 prot_Q08426 [extracellular] + 1.5288e-07 prot_P09110 [extracellular] + 1.5288e-07 prot_P51659 [extracellular] => acetyl-CoA [peroxisome] + decanoyl-CoA [peroxisome] + H+ [peroxisome] + NADH [peroxisome]
   Genes: ACAA1 and EHHADH and HSD17B4

786. Fatty Acid Alpha Oxidation (2-Hydroxyphytanoyl Coenzyme A) (NADP), Peroxisomal (No1)
   2-hydroxyphytanoyl-CoA [peroxisome] + H2O [peroxisome] + NADP+ [peroxisome] + 7.4873e-05 prot_P51648 [extracellular] + 7.4873e-05 prot_Q9UJ83 [extracellular] => formyl-CoA [peroxisome] + 2 H+ [peroxisome] + NADPH [peroxisome] + pristanic acid [peroxisome]
   Genes: ALDH3A2 and HACL1

787. RE3072X (reversible) (No1)
   2(S)-pristanal [peroxisome] + formyl-CoA [peroxisome] + 2.0576e-06 prot_Q9UJ83 [extracellular] => 3(S)-2-Hydroxyphytanoyl Coenzyme A [peroxisome]
   Genes: HACL1

788. RE3072X (No1)
   3(S)-2-Hydroxyphytanoyl Coenzyme A [peroxisome] + 2.0576e-06 prot_Q9UJ83 [extracellular] => 2(S)-pristanal [peroxisome] + formyl-CoA [peroxisome]
   Genes: HACL1

789. Long-Chain-Fatty-Acid- Coenzyme A Ligase (arm)
   ATP + CoA + pristanic acid => pmet_RE3074X  (peroxisome)
   Genes: ACSL4 or ACSL3 or SLC27A2 or ACSL1 or ACSL5

790. Long-Chain-Fatty-Acid- Coenzyme A Ligase (No1)
   0.0095785 prot_O60488 [extracellular] + pmet_RE3074X [peroxisome] => (2S)-pristanoyl-CoA [peroxisome] + AMP [peroxisome] + PPi [peroxisome]
   Genes: ACSL4

791. Long-Chain-Fatty-Acid- Coenzyme A Ligase (reversible) (arm)
   (2S)-pristanoyl-CoA + AMP + PPi => pmet_RE3074X_REV  (peroxisome)
   Genes: ACSL4 or ACSL3 or SLC27A2 or ACSL1 or ACSL5

792. Long-Chain-Fatty-Acid- Coenzyme A Ligase (reversible) (No1)
   0.00023148 prot_O60488 [extracellular] + pmet_RE3074X_REV [peroxisome] => ATP [peroxisome] + CoA [peroxisome] + pristanic acid [peroxisome]
   Genes: ACSL4

793. Fatty Acid Activation (C15), Peroxisomal (No1)
   ATP [peroxisome] + CoA [peroxisome] + pristanic acid [peroxisome] + 0.0095785 prot_O14975 [extracellular] => AMP [peroxisome] + PPi [peroxisome] + Pristanoyl Coenzyme A [peroxisome]
   Genes: SLC27A2

794. Peroxisomal Lumped Long Chain Fatty Acid Oxidation (No1)
   3 CoA [peroxisome] + 3 H2O [peroxisome] + 3 NAD+ [peroxisome] + 2 O2 [peroxisome] + Pristanoyl Coenzyme A [peroxisome] + 4.5863e-07 prot_O15254 [extracellular] + 4.5863e-07 prot_Q08426 [extracellular] + 4.5863e-07 prot_P09110 [extracellular] + 4.5863e-07 prot_P51659 [extracellular] => acetyl-CoA [peroxisome] + 3 H+ [peroxisome] + 2 H2O2 [peroxisome] + 3 NADH [peroxisome] + 2 propanoyl-CoA [peroxisome] + 4,8 Dimethylnonanoyl Coenzyme A [peroxisome]
   Genes: ACAA1 and ACOX3 and EHHADH and HSD17B4

795. Peroxisomal Acyl Coenzyme A Thioesterase (No1)
   H2O [peroxisome] + Pristanoyl Coenzyme A [peroxisome] + 8.4175e-07 prot_P49753 [extracellular] => CoA [peroxisome] + H+ [peroxisome] + pristanic acid [peroxisome]
   Genes: ACOT2

796. Fatty Acid Beta Oxidation (C15Br->C13Br), Peroxisomal (No1)
   CoA [peroxisome] + H2O [peroxisome] + NAD+ [peroxisome] + O2 [peroxisome] + Pristanoyl Coenzyme A [peroxisome] + 1.5288e-07 prot_O15254 [extracellular] + 1.5288e-07 prot_Q08426 [extracellular] + 1.5288e-07 prot_P09110 [extracellular] + 1.5288e-07 prot_P51659 [extracellular] => 4,8,12-trimethyltridecanoyl-CoA [peroxisome] + H+ [peroxisome] + H2O2 [peroxisome] + NADH [peroxisome] + propanoyl-CoA [peroxisome]
   Genes: ACAA1 and ACOX3 and EHHADH and HSD17B4

797. Fatty Acid Beta Oxidation (C13Br->C11Br), Peroxisomal (No1)
   4,8,12-trimethyltridecanoyl-CoA [peroxisome] + CoA [peroxisome] + H2O [peroxisome] + NAD+ [peroxisome] + O2 [peroxisome] + 1.5288e-07 prot_O15254 [extracellular] + 1.5288e-07 prot_Q08426 [extracellular] + 1.5288e-07 prot_P09110 [extracellular] + 1.5288e-07 prot_P51659 [extracellular] => acetyl-CoA [peroxisome] + H+ [peroxisome] + H2O2 [peroxisome] + NADH [peroxisome] + 2,6,10-Trimethyl Undecanoyl Coenzyme A [peroxisome]
   Genes: ACAA1 and ACOX3 and EHHADH and HSD17B4

798. Fatty Acid Beta Oxidation (C11Br->C9Br), Peroxisomal (No1)
   CoA [peroxisome] + H+ [peroxisome] + H2O [peroxisome] + NAD+ [peroxisome] + O2 [peroxisome] + 2,6,10-Trimethyl Undecanoyl Coenzyme A [peroxisome] + 1.5288e-07 prot_O15254 [extracellular] + 1.5288e-07 prot_Q08426 [extracellular] + 1.5288e-07 prot_P09110 [extracellular] + 1.5288e-07 prot_P51659 [extracellular] => H2O2 [peroxisome] + NADH [peroxisome] + propanoyl-CoA [peroxisome] + 4,8 Dimethylnonanoyl Coenzyme A [peroxisome]
   Genes: ACAA1 and ACOX3 and EHHADH and HSD17B4

799. Long-Chain-Fatty-Acid- Coenzyme A Ligase (reversible) (No2)
   0.00023148 prot_O95573 [extracellular] + pmet_RE3074X_REV [peroxisome] => ATP [peroxisome] + CoA [peroxisome] + pristanic acid [peroxisome]
   Genes: ACSL3

800. Long-Chain-Fatty-Acid- Coenzyme A Ligase (reversible) (No3)
   0.00023148 prot_O14975 [extracellular] + pmet_RE3074X_REV [peroxisome] => ATP [peroxisome] + CoA [peroxisome] + pristanic acid [peroxisome]
   Genes: SLC27A2

801. Long-Chain-Fatty-Acid- Coenzyme A Ligase (reversible) (No4)
   0.00023148 prot_P33121 [extracellular] + pmet_RE3074X_REV [peroxisome] => ATP [peroxisome] + CoA [peroxisome] + pristanic acid [peroxisome]
   Genes: ACSL1

802. Long-Chain-Fatty-Acid- Coenzyme A Ligase (reversible) (No5)
   0.00023148 prot_Q9ULC5 [extracellular] + pmet_RE3074X_REV [peroxisome] => ATP [peroxisome] + CoA [peroxisome] + pristanic acid [peroxisome]
   Genes: ACSL5

803. Long-Chain-Fatty-Acid- Coenzyme A Ligase (No2)
   0.0095785 prot_O95573 [extracellular] + pmet_RE3074X [peroxisome] => (2S)-pristanoyl-CoA [peroxisome] + AMP [peroxisome] + PPi [peroxisome]
   Genes: ACSL3

804. Long-Chain-Fatty-Acid- Coenzyme A Ligase (No3)
   0.0095785 prot_O14975 [extracellular] + pmet_RE3074X [peroxisome] => (2S)-pristanoyl-CoA [peroxisome] + AMP [peroxisome] + PPi [peroxisome]
   Genes: SLC27A2

805. Long-Chain-Fatty-Acid- Coenzyme A Ligase (No4)
   0.0095785 prot_P33121 [extracellular] + pmet_RE3074X [peroxisome] => (2S)-pristanoyl-CoA [peroxisome] + AMP [peroxisome] + PPi [peroxisome]
   Genes: ACSL1

806. Long-Chain-Fatty-Acid- Coenzyme A Ligase (No5)
   0.0095785 prot_Q9ULC5 [extracellular] + pmet_RE3074X [peroxisome] => (2S)-pristanoyl-CoA [peroxisome] + AMP [peroxisome] + PPi [peroxisome]
   Genes: ACSL5

807. Fatty Acid Alpha Oxidation (2-Hydroxyphytanoyl Coenzyme A) (NAD), Peroxisomal (No1)
   2-hydroxyphytanoyl-CoA [peroxisome] + H2O [peroxisome] + NAD+ [peroxisome] + 7.9365e-05 prot_P51648 [extracellular] + 7.9365e-05 prot_Q9UJ83 [extracellular] => formyl-CoA [peroxisome] + 2 H+ [peroxisome] + NADH [peroxisome] + pristanic acid [peroxisome]
   Genes: ALDH3A2 and HACL1

808. Fatty Acid Beta Oxidation (C17->C15), Mitochondrial (No1)
   CoA [mitochondria] + FAD [mitochondria] + H2O [mitochondria] + heptadecanoyl-CoA [mitochondria] + NAD+ [mitochondria] + 6.825e-06 prot_P49748 [extracellular] + 6.825e-06 prot_P40939 [extracellular] + 6.825e-06 prot_P55084 [extracellular] => acetyl-CoA [mitochondria] + FADH2 [mitochondria] + H+ [mitochondria] + NADH [mitochondria] + pentadecanoyl-CoA [mitochondria]
   Genes: ACADVL and HADHA and HADHB

809. Beta Oxidation of Long Chain Fatty Acid (Odd Chain) (arm)
   6 CoA + 6 FAD + 6 H2O + 6 NAD+ + pentadecanoyl-CoA => pmet_FAOXC150m  (mitochondria)
   Genes: ACADM or ACADS

810. Beta Oxidation of Long Chain Fatty Acid (Odd Chain) (No1)
   1.4468e-05 prot_P11310 [extracellular] + pmet_FAOXC150m [mitochondria] => 6 acetyl-CoA [mitochondria] + 6 FADH2 [mitochondria] + 6 H+ [mitochondria] + 6 NADH [mitochondria] + propanoyl-CoA [mitochondria]
   Genes: ACADM

811. Beta Oxidation of Long Chain Fatty Acid (Odd Chain) (No2)
   6.825e-06 prot_P16219 [extracellular] + pmet_FAOXC150m [mitochondria] => 6 acetyl-CoA [mitochondria] + 6 FADH2 [mitochondria] + 6 H+ [mitochondria] + 6 NADH [mitochondria] + propanoyl-CoA [mitochondria]
   Genes: ACADS

812. Fatty Acid Beta Oxidation (C15->C13), Mitochondrial (No1)
   CoA [mitochondria] + FAD [mitochondria] + H2O [mitochondria] + NAD+ [mitochondria] + pentadecanoyl-CoA [mitochondria] + 6.825e-06 prot_P49748 [extracellular] + 6.825e-06 prot_P40939 [extracellular] + 6.825e-06 prot_P55084 [extracellular] => acetyl-CoA [mitochondria] + FADH2 [mitochondria] + H+ [mitochondria] + NADH [mitochondria] + Tridecanoyl Coenzyme A [mitochondria]
   Genes: ACADVL and HADHA and HADHB

813. Fatty Acid Beta Oxidation (C13->C11), Mitochondrial (No1)
   CoA [mitochondria] + FAD [mitochondria] + H2O [mitochondria] + NAD+ [mitochondria] + Tridecanoyl Coenzyme A [mitochondria] + 6.825e-06 prot_P49748 [extracellular] + 6.825e-06 prot_P40939 [extracellular] + 6.825e-06 prot_P55084 [extracellular] => acetyl-CoA [mitochondria] + FADH2 [mitochondria] + H+ [mitochondria] + NADH [mitochondria] + Undecanoyl Coenzyme A [mitochondria]
   Genes: ACADVL and HADHA and HADHB

814. Fatty Acid Beta Oxidation (C11->C9), Mitochondrial (No1)
   CoA [mitochondria] + FAD [mitochondria] + H2O [mitochondria] + NAD+ [mitochondria] + Undecanoyl Coenzyme A [mitochondria] + 1.5288e-07 prot_P11310 [extracellular] + 1.5288e-07 prot_P30084 [extracellular] + 1.5288e-07 prot_Q16836 [extracellular] + 1.5288e-07 prot_P42765 [extracellular] => acetyl-CoA [mitochondria] + FADH2 [mitochondria] + H+ [mitochondria] + NADH [mitochondria] + Nonanoyl Coenzyme A [mitochondria]
   Genes: ACADM and ECHS1 and HADH and ACAA2

815. Fatty Acid Beta Oxidation (C9->C7), Mitochondrial (No1)
   CoA [mitochondria] + FAD [mitochondria] + H2O [mitochondria] + NAD+ [mitochondria] + Nonanoyl Coenzyme A [mitochondria] + 1.5288e-07 prot_P11310 [extracellular] + 1.5288e-07 prot_P30084 [extracellular] + 1.5288e-07 prot_Q16836 [extracellular] + 1.5288e-07 prot_P42765 [extracellular] => acetyl-CoA [mitochondria] + FADH2 [mitochondria] + H+ [mitochondria] + NADH [mitochondria] + Heptanoyl Coenzyme A [mitochondria]
   Genes: ACADM and ECHS1 and HADH and ACAA2

816. Fatty Acid Beta Oxidation (C7->C5), Mitochondrial (No1)
   CoA [mitochondria] + FAD [mitochondria] + H2O [mitochondria] + NAD+ [mitochondria] + Heptanoyl Coenzyme A [mitochondria] + 1.5288e-07 prot_P11310 [extracellular] + 1.5288e-07 prot_P30084 [extracellular] + 1.5288e-07 prot_Q16836 [extracellular] + 1.5288e-07 prot_P42765 [extracellular] => acetyl-CoA [mitochondria] + FADH2 [mitochondria] + H+ [mitochondria] + NADH [mitochondria] + Pentanoyl Coenzyme A [mitochondria]
   Genes: ACADM and ECHS1 and HADH and ACAA2

817. Fatty Acid Beta Oxidation (C5->C3), Mitochondrial (No1)
   CoA [mitochondria] + FAD [mitochondria] + H2O [mitochondria] + NAD+ [mitochondria] + Pentanoyl Coenzyme A [mitochondria] + 1.5288e-07 prot_P16219 [extracellular] + 1.5288e-07 prot_P30084 [extracellular] + 1.5288e-07 prot_Q16836 [extracellular] + 1.5288e-07 prot_P42765 [extracellular] => acetyl-CoA [mitochondria] + FADH2 [mitochondria] + H+ [mitochondria] + NADH [mitochondria] + propanoyl-CoA [mitochondria]
   Genes: ACADS and ECHS1 and HADH and ACAA2

818. Fatty Acid Beta Oxidation (C18:2->C16:2), Mitochondrial (No1)
   CoA [mitochondria] + FAD [mitochondria] + H2O [mitochondria] + linoleoyl-CoA [mitochondria] + NAD+ [mitochondria] + 6.825e-06 prot_P49748 [extracellular] + 6.825e-06 prot_P40939 [extracellular] + 6.825e-06 prot_P55084 [extracellular] => acetyl-CoA [mitochondria] + FADH2 [mitochondria] + H+ [mitochondria] + NADH [mitochondria] + 7,10-Hexadecadienoyl Coenzyme A [mitochondria]
   Genes: ACADVL and HADHA and HADHB

819. Fatty Acid Beta Oxidation (C16:2->C14:2), Mitochondrial (No1)
   CoA [mitochondria] + FAD [mitochondria] + H2O [mitochondria] + NAD+ [mitochondria] + 7,10-Hexadecadienoyl Coenzyme A [mitochondria] + 6.825e-06 prot_P49748 [extracellular] + 6.825e-06 prot_P40939 [extracellular] + 6.825e-06 prot_P55084 [extracellular] => acetyl-CoA [mitochondria] + FADH2 [mitochondria] + H+ [mitochondria] + NADH [mitochondria] + 5,8-Tetradecadienoyl Coenzyme A [mitochondria]
   Genes: ACADVL and HADHA and HADHB

820. Fatty Acid Beta Oxidation (C18:2->C18:2Oh), Mitochondrial (No1)
   FAD [mitochondria] + H2O [mitochondria] + linoleoyl-CoA [mitochondria] + 2.3837e-06 prot_P49748 [extracellular] + 2.3837e-06 prot_P40939 [extracellular] => FADH2 [mitochondria] + 3-Hydroxyoctadecadienoyl Coenzyme A [mitochondria]
   Genes: ACADVL and HADHA

821. Fatty Acid Beta Oxidation (C22:5->C22:6), Mitochondrial (No1)
   (4Z,7Z,10Z,13Z,16Z)-docosapentaenoyl-CoA [mitochondria] + FAD [mitochondria] + 6.825e-06 prot_P49748 [extracellular] => FADH2 [mitochondria] + 2,4,7,10,13,16-Docosahexenoyl Coenzyme A [mitochondria]
   Genes: ACADVL

822. Fatty Acid Beta Oxidation (C22:6->C22:5), Mitochondrial (No1)
   H+ [mitochondria] + NADPH [mitochondria] + 2,4,7,10,13,16-Docosahexenoyl Coenzyme A [mitochondria] + 2.924e-05 prot_Q16698 [extracellular] => NADP+ [mitochondria] + 3,7,10,13,16-Docosapentenoyl Coenzyme A [mitochondria]
   Genes: DECR1

823. Isomerization (C22:5), Mitochondrial (No1)
   3,7,10,13,16-Docosapentenoyl Coenzyme A [mitochondria] + 1.0175e-05 prot_P42126 [extracellular] => 2,7,10,13,16-Docosapentenoyl Coenzyme A [mitochondria]
   Genes: ECI1

824. Fatty Acid Beta Oxidation (C22:5->C20:4), Mitochondrial (No1)
   CoA [mitochondria] + H2O [mitochondria] + NAD+ [mitochondria] + 2,7,10,13,16-Docosapentenoyl Coenzyme A [mitochondria] + 1.8769e-05 prot_P40939 [extracellular] + 1.8769e-05 prot_P55084 [extracellular] => acetyl-CoA [mitochondria] + H+ [mitochondria] + NADH [mitochondria] + 5,8,11,14-Eicosatetraenoyl Coenzyme A [mitochondria]
   Genes: HADHA and HADHB

825. Fatty Acid Beta Oxidation (C20:4->C18:4), Mitochondrial (No1)
   CoA [mitochondria] + FAD [mitochondria] + H2O [mitochondria] + NAD+ [mitochondria] + 5,8,11,14-Eicosatetraenoyl Coenzyme A [mitochondria] + 6.825e-06 prot_P49748 [extracellular] + 6.825e-06 prot_P40939 [extracellular] + 6.825e-06 prot_P55084 [extracellular] => acetyl-CoA [mitochondria] + FADH2 [mitochondria] + H+ [mitochondria] + NADH [mitochondria] + 3,6,9,12-Octadecatetraenoyl Coenzyme A [mitochondria]
   Genes: ACADVL and HADHA and HADHB

826. Isomerization of (C18:4), Mitochondrial (No1)
   3,6,9,12-Octadecatetraenoyl Coenzyme A [mitochondria] + 1.0175e-05 prot_P42126 [extracellular] => 2,6,9,12-Octadecatetraenoyl Coenzyme A [mitochondria]
   Genes: ECI1

827. Fatty Acid Beta Oxidation (C18:4->C16:3), Mitochondrial (No1)
   CoA [mitochondria] + H2O [mitochondria] + NAD+ [mitochondria] + 2,6,9,12-Octadecatetraenoyl Coenzyme A [mitochondria] + 1.8769e-05 prot_P40939 [extracellular] + 1.8769e-05 prot_P55084 [extracellular] => acetyl-CoA [mitochondria] + H+ [mitochondria] + NADH [mitochondria] + 4,7,10-Hexadecatrienoyl Coenzyme A [mitochondria]
   Genes: HADHA and HADHB

828. Fatty Acid Beta Oxidation (C22:6->C22:7), Mitochondrial (No1)
   (4Z,7Z,10Z,13Z,16Z,19Z)-docosahexaenoyl-CoA [mitochondria] + FAD [mitochondria] + 6.825e-06 prot_P49748 [extracellular] => FADH2 [mitochondria] + 2,4,7,10,13,16,19-Docosaheptenoyl Coenzyme A [mitochondria]
   Genes: ACADVL

Subsystem: Fatty acid oxidation